One subsystem of lane821s003044_shovill (franciscozorrilla/soil_auxo), a genome-scale metabolic model of an organism or community that the file does not name: 108 reactions and 88 genes.
The model file names no subsystems; reactions are grouped by the subsystem or pathway that their identifiers have in BiGG, VMH, KEGG or MetaCyc, so a group may be only a fragment of its pathway.

1. 4-amino-4-deoxychorismate synthase, EC 2.6.1.85
   Chorismate + L-Glutamine → 4-amino-4-deoxychorismate + L-Glutamate  (cytosol)
   Genes: contig00017_28 or contig00030_37

2. 4-aminobenzoate synthase, EC 4.1.3.38
   4-amino-4-deoxychorismate → 4-Aminobenzoate + H+ + Pyruvate  (cytosol)
   Genes: contig00017_75 or contig00030_37

3. Dihydropteroate synthase, EC 2.5.1.15
   4-Aminobenzoate + 6-hydroxymethyl-dihydropterin pyrophosphate → Dihydropteroate + Diphosphate  (cytosol)
   Genes: contig00018_64

4. Dihydrofolate synthase, EC 6.3.2.12, 6.3.2.17
   ATP + Dihydropteroate + L-Glutamate → ADP + 7,8-Dihydrofolate + H+ + Phosphate  (cytosol)
   Genes: contig00006_41

5. Dihydrofolate reductase, EC 1.5.1.3
   7,8-Dihydrofolate + H+ + Nicotinamide adenine dinucleotide phosphate - reduced ⇌ Nicotinamide adenine dinucleotide phosphate + 5,6,7,8-Tetrahydrofolate  (cytosol)
   Genes: contig00008_149 or contig00094_1

6. 1-deoxy-D-xylulose 5-phosphate synthase, EC 2.2.1.7
   Glyceraldehyde 3-phosphate + H+ + Pyruvate → CO2 + 1-deoxy-D-xylulose 5-phosphate  (cytosol)

7. 1-deoxy-D-xylulose reductoisomerase, EC 1.1.1.267
   1-deoxy-D-xylulose 5-phosphate + H+ + Nicotinamide adenine dinucleotide phosphate - reduced → 2-C-methyl-D-erythritol 4-phosphate + Nicotinamide adenine dinucleotide phosphate  (cytosol)
   Genes: contig00017_45

8. 2-C-methyl-D-erythritol 4-phosphate cytidylyltransferase, EC 2.7.7.60
   2-C-methyl-D-erythritol 4-phosphate + CTP + H+ → 4-(cytidine 5'-diphospho)-2-C-methyl-D-erythritol + Diphosphate  (cytosol)

9. 4-(cytidine 5'-diphospho)-2-C-methyl-D-erythritol kinase, EC 2.7.1.148
   4-(cytidine 5'-diphospho)-2-C-methyl-D-erythritol + ATP → 2-phospho-4-(cytidine 5'-diphospho)-2-C-methyl-D-erythritol + ADP + H+  (cytosol)
   Genes: contig00019_26

10. 2-C-methyl-D-erythritol 2,4-cyclodiphosphate synthase, EC 4.6.1.12
   2-phospho-4-(cytidine 5'-diphospho)-2-C-methyl-D-erythritol → 2-C-methyl-D-erythritol 2,4-cyclodiphosphate + CMP  (cytosol)
   Genes: contig00011_106

11. 2C-methyl-D-erythritol 2,4 cyclodiphosphate dehydratase
   2-C-methyl-D-erythritol 2,4-cyclodiphosphate + Nicotinamide adenine dinucleotide - reduced → 1-hydroxy-2-methyl-2-(E)-butenyl 4-diphosphate + H2O + Nicotinamide adenine dinucleotide  (cytosol)
   Genes: contig00001_274

12. 1-hydroxy-2-methyl-2-(E)-butenyl 4-diphosphate reductase (dmpp), EC 1.17.1.2
   1-hydroxy-2-methyl-2-(E)-butenyl 4-diphosphate + H+ + Nicotinamide adenine dinucleotide - reduced → Dimethylallyl diphosphate + H2O + Nicotinamide adenine dinucleotide  (cytosol)
   Genes: contig00015_8 or contig00019_73

13. Dimethylallyltranstransferase, EC 2.5.1.1
   Dimethylallyl diphosphate + Isopentenyl diphosphate → Geranyl diphosphate + Diphosphate  (cytosol)
   Genes: contig00001_134 or contig00019_25

14. Geranyltranstransferase, EC 2.5.1.10
   Geranyl diphosphate + Isopentenyl diphosphate → Farnesyl diphosphate + Diphosphate  (cytosol)
   Genes: contig00001_134 or contig00019_25

15. Octaprenyl pyrophosphate synthase, EC 2.5.1.90
   Farnesyl diphosphate + 5 Isopentenyl diphosphate → All-trans-Octaprenyl diphosphate + 5 Diphosphate  (cytosol)
   Genes: contig00019_25

16. 1,4-dihydroxy-2-naphthoate octaprenyltransferase
   1,4-Dihydroxy-2-naphthoate + All-trans-Octaprenyl diphosphate → 2-Demethylmenaquinone 8 + CO2 + H+ + Diphosphate  (cytosol)

17. S-adenosylmethione:2-demethylmenaquinone methyltransferase
   2-Demethylmenaquinone 8 + S-Adenosyl-L-methionine → S-Adenosyl-L-homocysteine + H+ + Menaquinone 8  (cytosol)
   Genes: contig00006_105

18. L-aspartate oxidase
   L-Aspartate + Menaquinone 8 → H+ + Iminoaspartate + Menaquinol 8  (cytosol)
   Genes: contig00036_61

19. Quinolinate synthase, EC 2.5.1.72
   Dihydroxyacetone phosphate + Iminoaspartate → 2 H2O + Phosphate + Quinolinate  (cytosol)
   Genes: contig00036_60

20. Nicotinate-nucleotide diphosphorylase (carboxylating), EC 2.4.2.19
   2 H+ + 5-Phospho-alpha-D-ribose 1-diphosphate + Quinolinate → CO2 + Nicotinate D-ribonucleotide + Diphosphate  (cytosol)
   Genes: contig00036_62

21. Hydroxybenzoate octaprenyltransferase, EC 2.5.1.39
   4-Hydroxybenzoate + All-trans-Octaprenyl diphosphate → 3-Octaprenyl-4-hydroxybenzoate + Diphosphate  (cytosol)
   Genes: contig00007_162 or contig00019_85

22. Octaprenyl-hydroxybenzoate decarboxylase, EC 4.1.1.98
   3-Octaprenyl-4-hydroxybenzoate + H+ → 2-Octaprenylphenol + CO2  (cytosol)
   Genes: contig00071_15 or contig00071_16 or (contig00071_15 and contig00071_16)

23. 2-Octaprenylphenol hydroxylase
   2-Octaprenylphenol + 0.5 O2 → 2-Octaprenyl-6-hydroxyphenol  (cytosol)
   Genes: contig00006_106

24. Undecaprenyl diphosphate synthase, EC 2.5.1.31
   Farnesyl diphosphate + 8 Isopentenyl diphosphate + H+ → 8 Diphosphate + Undecaprenyl diphosphate  (cytosol)
   Genes: contig00017_47

25. 1-hydroxy-2-methyl-2-(E)-butenyl 4-diphosphate reductase (ipdp), EC 1.17.1.2
   1-hydroxy-2-methyl-2-(E)-butenyl 4-diphosphate + H+ + Nicotinamide adenine dinucleotide - reduced → H2O + Isopentenyl diphosphate + Nicotinamide adenine dinucleotide  (cytosol)
   Genes: contig00015_8 or contig00019_73

26. Pyridoxine 5'-phosphate synthase
   1-deoxy-D-xylulose 5-phosphate + Nicotinamide adenine dinucleotide + O-Phospho-4-hydroxy-L-threonine → CO2 + 2 H2O + H+ + Nicotinamide adenine dinucleotide - reduced + Pyridoxine 5'-phosphate + Phosphate  (cytosol)
   Genes: contig00031_33 or (contig00017_71 and contig00040_7)

27. Pyridoxine 5'-phosphate oxidase (anaerboic
   Nicotinamide adenine dinucleotide + Pyridoxine 5'-phosphate → H+ + Nicotinamide adenine dinucleotide - reduced + Pyridoxal 5'-phosphate  (cytosol)

28. D-alanine transaminase
   D-Alanine + Pyridoxal 5'-phosphate → Pyridoxamine 5'-phosphate + Pyruvate  (cytosol)
   Genes: contig00007_139 or contig00040_39

29. Hypothetical enyme, EC 3.1.3.74
   H2O + Pyridoxamine 5'-phosphate → Phosphate + Pyridoxamine  (cytosol)

30. Pyridoxamine kinase, EC 2.7.1.35
   ATP + Pyridoxamine → ADP + H+ + Pyridoxamine 5'-phosphate  (cytosol)
   Genes: contig00008_176

31. Pyridoxamine 5'-phosphate oxidase, EC 1.4.3.5
   H2O + O2 + Pyridoxamine 5'-phosphate → Hydrogen peroxide + Ammonium + Pyridoxal 5'-phosphate  (cytosol)

32. Alanine transaminase
   L-Alanine + Pyridoxal 5'-phosphate → Pyridoxamine 5'-phosphate + Pyruvate  (cytosol)
   Genes: contig00007_139 or contig00040_39

33. Pyridoxine 5-phosphate phosphatase, EC 3.1.3.74
   H2O + Pyridoxine 5'-phosphate → Phosphate + Pyridoxine  (cytosol)

34. Pyridoxine kinase, EC 2.7.1.35
   ATP + Pyridoxine → ADP + H+ + Pyridoxine 5'-phosphate  (cytosol)
   Genes: contig00008_176

35. Thiazole phosphate synthesis
   ATP + L-Cysteine + 1-deoxy-D-xylulose 5-phosphate + L-Tyrosine → 4-Hydroxy-benzyl alcohol + 4-Methyl-5-(2-phosphoethyl)-thiazole + L-Alanine + AMP + CO2 + H2O + H+ + Diphosphate  (cytosol)
   Genes: contig00040_45

36. Thiamine-phosphate diphosphorylase, EC 2.5.1.3
   2-Methyl-4-amino-5-hydroxymethylpyrimidine diphosphate + 4-Methyl-5-(2-phosphoethyl)-thiazole + H+ → Diphosphate + Thiamin monophosphate  (cytosol)
   Genes: contig00005_116 or contig00010_85

37. Thiamine-phosphate kinase, EC 2.7.4.16
   ATP + Thiamin monophosphate → ADP + Thiamine diphosphate  (cytosol)
   Genes: contig00040_45

38. Gamma-glutamylcysteine synthetase, EC 6.3.2.2
   ATP + L-Cysteine + L-Glutamate → ADP + Gamma-L-Glutamyl-L-cysteine + H+ + Phosphate  (cytosol)

39. Glutathione synthetase, EC 6.3.2.3
   ATP + Gamma-L-Glutamyl-L-cysteine + Glycine → ADP + Reduced glutathione + H+ + Phosphate  (cytosol)
   Genes: contig00005_55

40. Formaldehyde glutathione ligase (spontaneous), EC 4.4.1.22
   Formaldehyde + Reduced glutathione ⇌ Hydroxymethylglutathione  (cytosol)
   Genes: none (spontaneous)

41. Formaldehyde dehydrogenase, EC 1.1.1.284
   Hydroxymethylglutathione + Nicotinamide adenine dinucleotide ⇌ S-Formylglutathione + H+ + Nicotinamide adenine dinucleotide - reduced  (cytosol)
   Genes: contig00003_75 or contig00018_22

42. S-Formylglutathione hydralase, EC 3.1.2.12
   S-Formylglutathione + H2O → Formate + Reduced glutathione + H+  (cytosol)
   Genes: contig00018_23

43. Glutathione oxidoreductase, EC 1.8.1.7
   Oxidized glutathione + H+ + Nicotinamide adenine dinucleotide phosphate - reduced ⇌ 2 Reduced glutathione + Nicotinamide adenine dinucleotide phosphate  (cytosol)

44. Glutamyl-tRNA synthetase, EC 6.1.1.17, 6.1.1.24
   ATP + L-Glutamate + TRNA (Glu) → AMP + L-Glutamyl-tRNA(Glu) + Diphosphate  (cytosol)
   Genes: contig00017_35 or contig00021_34 or contig00044_3

45. Glutamyl-tRNA reductase, EC 1.2.1.70
   L-Glutamyl-tRNA(Glu) + H+ + Nicotinamide adenine dinucleotide phosphate - reduced → L-Glutamate 1-semialdehyde + Nicotinamide adenine dinucleotide phosphate + TRNA (Glu)  (cytosol)

46. Glutamate-1-semialdehyde aminotransferase, EC 5.4.3.8
   L-Glutamate 1-semialdehyde ⇌ 5-Amino-4-oxopentanoate  (cytosol)
   Genes: contig00001_363

47. Porphobilinogen synthase, EC 4.2.1.24
   2 5-Amino-4-oxopentanoate → 2 H2O + H+ + Porphobilinogen  (cytosol)
   Genes: contig00040_29

48. Hydroxymethylbilane synthase, EC 2.5.1.61, 4.3.1.8
   H2O + 4 Porphobilinogen → Hydroxymethylbilane + 4 Ammonium  (cytosol)
   Genes: contig00001_484

49. Uroporphyrinogen-III synthase, EC 4.2.1.75
   Hydroxymethylbilane → H2O + Uroporphyrinogen III  (cytosol)

50. Uroporphyrinogen decarboxylase (uroporphyrinogen III), EC 4.1.1.37
   4 H+ + Uroporphyrinogen III → 4 CO2 + Coproporphyrinogen III  (cytosol)
   Genes: contig00025_63

51. Coproporphyrinogen oxidase (O2 required), EC 1.3.3.3
   Coproporphyrinogen III + 2 H+ + O2 → 2 CO2 + 2 H2O + Protoporphyrinogen IX  (cytosol)
   Genes: contig00029_15

52. Protoporphyrinogen oxidase (aerobic), EC 1.3.3.4
   1.5 O2 + Protoporphyrinogen IX → 3 H2O + Protoporphyrin  (cytosol)
   Genes: contig00041_21

53. Ferrochelatase, EC 4.99.1.1
   Fe2+ + Protoporphyrin → 2 H+ + Protoheme  (cytosol)
   Genes: contig00001_222

54. O-Phospho-4-hydroxy-L-threonine:2-oxoglutarate aminotransferase, EC 2.6.1.52
   L-Glutamate + 2-Oxo-3-hydroxy-4-phosphobutanoate ⇌ 2-Oxoglutarate + O-Phospho-4-hydroxy-L-threonine  (cytosol)

55. S-adenosylmethione:2-demthylmenaquinole methyltransferase (menaquinone 8), EC 2.1.1.163
   2-Demethylmenaquinol 8 + S-Adenosyl-L-methionine → S-Adenosyl-L-homocysteine + H+ + Menaquinol 8  (cytosol)
   Genes: contig00006_105 or contig00008_184 or contig00042_6

56. 4-amino-2-methyl-5-phosphomethylpyrimidine synthetase
   5-amino-1-(5-phospho-D-ribosyl)imidazole + H2O + Nicotinamide adenine dinucleotide → 4-Amino-2-methyl-5-phosphomethylpyrimidine + 2 Formate + 3 H+ + Nicotinamide adenine dinucleotide - reduced  (cytosol)
   Genes: contig00005_114

57. Phosphomethylpyrimidine kinase, EC 2.7.4.7
   4-Amino-2-methyl-5-phosphomethylpyrimidine + ATP → 2-Methyl-4-amino-5-hydroxymethylpyrimidine diphosphate + ADP  (cytosol)
   Genes: contig00010_85

58. L-aspartate oxidase
   L-Aspartate + Ubiquinone-8 → H+ + Iminoaspartate + Ubiquinol-8  (cytosol)
   Genes: contig00036_61

59. L-aspartate oxidase, EC 1.5.99
   L-Aspartate + Fumarate → H+ + Iminoaspartate + Succinate  (cytosol)
   Genes: contig00036_61

60. L-aspartate oxidase, EC 1.4.3.16
   L-Aspartate + O2 → Hydrogen peroxide + H+ + Iminoaspartate  (cytosol)
   Genes: contig00036_61

61. 3,4-Dihydroxy-2-butanone-4-phosphate synthase, EC 4.1.99.12
   D-Ribulose 5-phosphate → 3,4-dihydroxy-2-butanone 4-phosphate + Formate  (cytosol)
   Genes: contig00018_68 or contig00042_46

62. Riboflavin synthase, EC 2.5.1.78, 2.5.1.9
   4-(1-D-Ribitylamino)-5-aminouracil + 3,4-dihydroxy-2-butanone 4-phosphate → 6,7-Dimethyl-8-(1-D-ribityl)lumazine + 2 H2O + Phosphate  (cytosol)
   Genes: contig00040_42 and contig00040_43

63. Riboflavin synthase, EC 2.5.1.9
   2 6,7-Dimethyl-8-(1-D-ribityl)lumazine → 4-(1-D-Ribitylamino)-5-aminouracil + Riboflavin C17H20N4O6  (cytosol)
   Genes: contig00040_43 or (contig00040_42 and contig00040_43)

64. Flavin reductase, EC 1.5.1.30, 1.5.1.41
   H+ + Nicotinamide adenine dinucleotide phosphate - reduced + Riboflavin C17H20N4O6 → Nicotinamide adenine dinucleotide phosphate + Reduced riboflavin  (cytosol)
   Genes: contig00010_132

65. Riboflavin kinase, EC 2.7.1.26
   ATP + Riboflavin C17H20N4O6 → ADP + FMN C17H19N4O9P + H+  (cytosol)
   Genes: contig00012_107

66. FMN adenylyltransferase, EC 2.7.7.2
   ATP + FMN C17H19N4O9P + H+ → Flavin adenine dinucleotide oxidized + Diphosphate  (cytosol)
   Genes: contig00012_107

67. FMN reductase, EC 1.5.1.-, 1.5.1.36, 1.5.1.39, 1.5.1.41, 1.5.1.42
   FMN C17H19N4O9P + H+ + Nicotinamide adenine dinucleotide - reduced → Reduced FMN + Nicotinamide adenine dinucleotide  (cytosol)
   Genes: contig00007_129 or contig00058_14

68. FMN reductase, EC 1.5.1.-, 1.5.1.38, 1.5.1.39
   FMN C17H19N4O9P + H+ + Nicotinamide adenine dinucleotide phosphate - reduced → Reduced FMN + Nicotinamide adenine dinucleotide phosphate  (cytosol)
   Genes: contig00007_129 or contig00010_132 or contig00058_14

69. 1-Deoxy-D-xylulose kinase, EC 2.7.1
   ATP + 1-deoxy-D-xylulose → ADP + 1-deoxy-D-xylulose 5-phosphate + H+  (cytosol)
   Genes: contig00003_127

70. Erythrose 4-phosphate dehydrogenase, EC 1.2.1.72
   D-Erythrose 4-phosphate + H2O + Nicotinamide adenine dinucleotide ⇌ 4-Phospho-D-erythronate + 2 H+ + Nicotinamide adenine dinucleotide - reduced  (cytosol)
   Genes: contig00057_22

71. Erythronate 4-phosphate (4per) dehydrogenase, EC 1.1.1.290
   4-Phospho-D-erythronate + Nicotinamide adenine dinucleotide ⇌ H+ + Nicotinamide adenine dinucleotide - reduced + 2-Oxo-3-hydroxy-4-phosphobutanoate  (cytosol)
   Genes: contig00001_114

72. FAD reductase, EC 1.5.1.30, 1.5.1.45
   Flavin adenine dinucleotide oxidized + H+ + Nicotinamide adenine dinucleotide phosphate - reduced → Flavin adenine dinucleotide reduced + Nicotinamide adenine dinucleotide phosphate  (cytosol)
   Genes: contig00010_132

73. GDP diphosphokinase, EC 2.7.6.5
   ATP + GDP → AMP + H+ + Guanosine 3',5'-bis(diphosphate)  (cytosol)
   Genes: contig00040_4

74. Guanosine-3',5'-bis(diphosphate) 3'-diphosphatase, EC 3.1.7.2
   H2O + Guanosine 3',5'-bis(diphosphate) → GDP + Diphosphate  (cytosol)
   Genes: contig00040_4

75. Glutathione hydralase (periplasmic), EC 3.4.19.13
   Reduced glutathione + H2O → Cys Gly + L-Glutamate  (periplasm)
   Genes: contig00002_290

76. GTP cyclohydrolase I, EC 3.5.4.16
   GTP + H2O → 2-Amino-4-hydroxy-6-(erythro-1,2,3-trihydroxypropyl)dihydropteridine triphosphate + Formate + H+  (cytosol)
   Genes: contig00004_13 or contig00026_13

77. Dihydroneopterin triphosphate pyrophosphatase, EC 3.6.1.67
   2-Amino-4-hydroxy-6-(erythro-1,2,3-trihydroxypropyl)dihydropteridine triphosphate + H2O → Dihydroneopterin monophosphate + H+ + Diphosphate  (cytosol)
   Genes: contig00001_261 or contig00001_454

78. Dihydroneopterin monophosphate dephosphorylase, EC 3.6.1.-
   Dihydroneopterin monophosphate + H2O → Dihydroneopterin + Phosphate  (cytosol)
   Genes: contig00001_454

79. Dihydroneopterin aldolase reversible, EC 4.1.2.25
   Dihydroneopterin ⇌ 6-hydroxymethyl dihydropterin + Glycolaldehyde  (cytosol)

80. 6-hydroxymethyl-dihydropterin pyrophosphokinase, EC 2.7.6.3
   6-hydroxymethyl dihydropterin + ATP → 6-hydroxymethyl-dihydropterin pyrophosphate + AMP + H+  (cytosol)
   Genes: contig00018_62

81. GTP cyclohydrolase II (25drapp), EC 3.5.4.25
   GTP + 3 H2O → 2,5-Diamino-6-(ribosylamino)-4-(3H)-pyrimidinone 5'-phosphate + Formate + 2 H+ + Diphosphate  (cytosol)
   Genes: contig00018_68 or contig00042_46

82. Diaminohydroxyphosphoribosylaminopryrimidine deaminase (25drapp), EC 3.5.4.26
   2,5-Diamino-6-(ribosylamino)-4-(3H)-pyrimidinone 5'-phosphate + H2O + H+ → 5-Amino-6-(5'-phosphoribosylamino)uracil + Ammonium  (cytosol)
   Genes: contig00040_41

83. 5-amino-6-(5-phosphoribosylamino)uracil reductase, EC 1.1.1.193
   5-Amino-6-(5'-phosphoribosylamino)uracil + H+ + Nicotinamide adenine dinucleotide phosphate - reduced → 5-Amino-6-(5'-phosphoribitylamino)uracil + Nicotinamide adenine dinucleotide phosphate  (cytosol)
   Genes: contig00040_41

84. Pyrimidine phosphatase, EC 3.1.3.-, 3.1.3.104
   5-Amino-6-(5'-phosphoribitylamino)uracil + H2O → 4-(1-D-Ribitylamino)-5-aminouracil + Phosphate  (cytosol)

85. GTP diphosphokinase, EC 2.7.6.5
   ATP + GTP → AMP + Guanosine 3'-diphosphate 5'-triphosphate + H+  (cytosol)
   Genes: contig00007_56 or contig00040_4

86. Guanosine 3'-diphosphate 5'-triphosphate 3'-diphosphatase, EC 3.1.7.2
   Guanosine 3'-diphosphate 5'-triphosphate + H2O → GTP + Diphosphate  (cytosol)

87. Hydroxyethylthiazole kinase, EC 2.7.1.50
   4-Methyl-5-(2-hydroxyethyl)-thiazole + ATP → 4-Methyl-5-(2-phosphoethyl)-thiazole + ADP + H+  (cytosol)
   Genes: contig00005_115

88. Hydroxymethylpyrimidine kinase (ATP), EC 2.7.1.49
   4-Amino-5-hydroxymethyl-2-methylpyrimidine + ATP → 4-Amino-2-methyl-5-phosphomethylpyrimidine + ADP + H+  (cytosol)
   Genes: contig00008_176 or contig00010_85

89. Isochorismate synthase, EC 5.4.4.2
   Chorismate ⇌ Isochorismate  (cytosol)

90. 3-methyl-2-oxobutanoate hydroxymethyltransferase, EC 2.1.2.11
   3-Methyl-2-oxobutanoate + H2O + 5,10-Methylenetetrahydrofolate → 2-Dehydropantoate + 5,6,7,8-Tetrahydrofolate  (cytosol)
   Genes: contig00003_307

91. 2-dehydropantoate 2-reductase, EC 1.1.1.169
   2-Dehydropantoate + H+ + Nicotinamide adenine dinucleotide phosphate - reduced → Nicotinamide adenine dinucleotide phosphate + (R)-Pantoate  (cytosol)
   Genes: contig00055_29

92. NAD diphosphatase, EC 3.6.1.22, 3.6.1.9
   H2O + Nicotinamide adenine dinucleotide → AMP + 2 H+ + NMN  (cytosol)
   Genes: contig00008_121 or contig00013_122

93. NAD kinase, EC 2.7.1.23
   ATP + Nicotinamide adenine dinucleotide → ADP + H+ + Nicotinamide adenine dinucleotide phosphate  (cytosol)
   Genes: contig00026_30

94. NAD nucleosidase, EC 3.2.2.5, 3.2.2.6, 3.5.1.-
   H2O + Nicotinamide adenine dinucleotide → ADPribose + H+ + Nicotinamide  (cytosol)

95. Nicotinamidase, EC 3.5.1.19
   H2O + Nicotinamide → Nicotinate + Ammonium  (cytosol)
   Genes: contig00017_55

96. Nicotinic acid mononucleotide pyrophosphorylase, EC 6.3.4.21
   ATP + H2O + Nicotinate + 5-Phospho-alpha-D-ribose 1-diphosphate → ADP + Nicotinate D-ribonucleotide + Phosphate + Diphosphate  (cytosol)
   Genes: contig00026_38

97. NAD synthase (nh3), EC 6.3.1.5, 6.3.5.1
   ATP + Deamino-NAD+ + Ammonium → AMP + H+ + Nicotinamide adenine dinucleotide + Diphosphate  (cytosol)
   Genes: contig00001_451 or contig00004_44 or contig00021_33

98. Pantothenate kinase, EC 2.7.1.33
   ATP + (R)-Pantothenate → D-4'-Phosphopantothenate + ADP + H+  (cytosol)
   Genes: contig00025_11

99. Phosphopantothenate-cysteine ligase, EC 6.3.2.5
   D-4'-Phosphopantothenate + CTP + L-Cysteine → N-((R)-4-Phosphopantothenoyl)-L-cysteine + CMP + H+ + Diphosphate  (cytosol)
   Genes: contig00006_114

100. Phosphopantothenoylcysteine decarboxylase, EC 4.1.1.36
   N-((R)-4-Phosphopantothenoyl)-L-cysteine + H+ → CO2 + Pantetheine 4'-phosphate  (cytosol)
   Genes: contig00006_114

101. Pantetheine-phosphate adenylyltransferase, EC 2.7.7.3
   ATP + H+ + Pantetheine 4'-phosphate → Dephospho-CoA + Diphosphate  (cytosol)
   Genes: contig00017_62

102. Dephospho-CoA kinase, EC 2.7.1.24
   ATP + Dephospho-CoA → ADP + Coenzyme A + H+  (cytosol)

103. Pyridoxal kinase, EC 2.7.1.35
   ATP + Pyridoxal → ADP + H+ + Pyridoxal 5'-phosphate  (cytosol)
   Genes: contig00008_176

104. O-succinylbenzoate-CoA synthase, EC 4.2.1.113
   2-Succinyl-6-hydroxy-2,4-cyclohexadiene-1-carboxylate → H2O + O-Succinylbenzoate  (cytosol)
   Genes: contig00031_9

105. O-succinylbenzoate-CoA ligase, EC 6.2.1.26
   ATP + Coenzyme A + O-Succinylbenzoate → AMP + Diphosphate + O-Succinylbenzoyl-CoA  (cytosol)
   Genes: contig00020_23

106. 1,4-dihydroxy-2-napthoyl-CoA synthase
   H+ + O-Succinylbenzoyl-CoA → 1,4-dihydroxy-2-napthoyl-CoA + H2O  (cytosol)

107. 1,4-dihydroxy-2-napthoyl-CoA thioesterase
   1,4-dihydroxy-2-napthoyl-CoA + H2O → Coenzyme A + 1,4-Dihydroxy-2-naphthoate + H+  (cytosol)
   Genes: contig00018_8

108. L threonine phosphate decarboxylase, EC 4.1.1.81
   H+ + L-Threonine O-3-phosphate → D-1-Aminopropan-2-ol O-phosphate + CO2  (cytosol)

Subsystem: Cofactor and Prosthetic Group Biosynthesis